KBase model GCF_000191545.1: Thiamine metabolism
Organism: Lactobacillus amylovorus
6 reactions and 3 genes.
The model file names no subsystems; reactions are grouped by the subsystem or pathway that their identifiers have in BiGG, VMH, KEGG or MetaCyc, so a group may be only a fragment of its pathway.

- ATP + Toxopyrimidine <=> ADP + H+ + 4-Amino-5-phosphomethyl-2-methylpyrimidine in the cytosol. ATP:4-amino-5-hydroxymethyl-2-methylpyrimidine 5-phosphotransferase (EC 2.7.1.49), encoded by LAC30SC_RS09930. KEGG R03471.
- ATP + H+ + 4-Amino-5-phosphomethyl-2-methylpyrimidine <=> ADP + 4-Amino-2-methyl-5-diphosphomethylpyrimidine in the cytosol. ATP:4-amino-2-methyl-5-phosphomethylpyrimidine phosphotransferase (EC 2.7.4.7), encoded by LAC30SC_RS09930. KEGG R04509.
- 4-Methyl-5--2-phosphoethyl-thiazole + 4-Amino-2-methyl-5-diphosphomethylpyrimidine => PPi + Thiamine phosphate in the cytosol. 2-methyl-4-amino-5-hydroxymethylpyrimidine-diphosphate:4-methyl-5-(2-phosphoethyl)-thiazole 2-methyl-4-aminopyridine-5-methenyltransferase (EC 2.5.1.3), no gene assigned. KEGG R03223.
- H2O + Thiamine phosphate => Phosphate + Thiamin in the cytosol. thiamin monophosphate phosphohydrolase (EC 3.1.3.-, 3.1.3.100, 3.1.3.2), no gene assigned. KEGG R02135.
- ATP + Thiamin <=> AMP + TPP + H+ in the cytosol. ATP:thiamine diphosphotransferase (EC 2.7.6.2), encoded by LAC30SC_RS07175. KEGG R00619.
- Pyruvate + H+ + Glyceraldehyde3-phosphate => CO2 + 1-deoxy-D-xylulose5-phosphate in the cytosol. 1-Deoxy-D-xylulose-5-phosphate pyruvate-lyase (carboxylating) (EC 2.2.1.7), encoded by LAC30SC_RS01785. KEGG R05636.